Path2Models BMID000000141522: Reactions with no subsystem (part 2 of 6)
Organism: Escherichia coli O55:H7 (strain CB9615 / EPEC)
954 reactions and 682 genes.

157. MNXR62429_i, EC 1.1.1.35
   H(+) + NADH(2-) + acetoacetyl-CoA ⇌ (S)-3-hydroxybutanoyl-CoA(4-) + NAD(+)  (intracellular)
   Genes: MetaCyc_GI1N_4645_MONOMER

158. MNXR22345_i, EC 1.1.1.35
   H(+) + NADH(2-) + 3-[(3aS,4S,5R,7aS)-5-hydroxy-7a-methyl-1-oxo-octahydro-1H-inden-4-yl]-3-oxopropanoyl-CoA ⇌ NAD(+) + 3-[(3aS,4S,5R,7aS)-5-hydroxy-7a-methyl-1-oxo-octahydro-1H-inden-4-yl]-3-hydroxypropanoyl-CoA  (intracellular)
   Genes: MetaCyc_GI1N_4645_MONOMER

159. MNXR22344_i, EC 4.2.1.-
   H2O + (2E)-3-[(3aS,4S,5R,7aS)-5-hydroxy-7a-methyl-1-oxo-octahydro-1H-inden-4-yl]prop-2-enoyl-CoA ⇌ 3-[(3aS,4S,5R,7aS)-5-hydroxy-7a-methyl-1-oxo-octahydro-1H-inden-4-yl]-3-hydroxypropanoyl-CoA  (intracellular)

160. MNXR61938_i, EC 6.5.1.2
   DNA + NAD(+) + (deoxynucleotides)(m) ⇌ AMP + beta-nicotinamide D-ribonucleotide + (deoxynucleotides)(m)  (intracellular)
   Genes: MetaCyc_GI1N_2944_MONOMER or MetaCyc_GI1N_4385_MONOMER

161. MNXR61937_i, EC 6.5.1.1
   diphosphate(3-) + AMP + deoxyribonucleotide ⇌ deoxyribonucleotide + ATP + (deoxynucleotides)(m)  (intracellular)
   Genes: MetaCyc_GI1N_2944_MONOMER or MetaCyc_GI1N_4385_MONOMER

162. MNXR21331_i, EC 1.1.1.35
   H(+) + NADH(2-) + 4-hydroxybenzoyl-acetyl-CoA ⇌ 3-(4-hydroxyphenyl)-3-hydroxy-propionyl-CoA + NAD(+)  (intracellular)
   Genes: MetaCyc_GI1N_4645_MONOMER

163. MNXR21330_i, EC 4.2.1.17
   H2O + 4-coumaroyl-CoA ⇌ 3-(4-hydroxyphenyl)-3-hydroxy-propionyl-CoA  (intracellular)
   Genes: MetaCyc_GI1N_4645_MONOMER

164. MNXR62629_i, EC 1.1.1.35
   H(+) + NADH(2-) + 3-oxohexanoyl-CoA ⇌ (S)-3-hydroxyhexanoyl-CoA + NAD(+)  (intracellular)
   Genes: MetaCyc_GI1N_4645_MONOMER

165. MNXR62610_i, EC 1.1.1.35
   H(+) + NADH(2-) + 3-oxodecanoyl-CoA ⇌ (S)-3-hydroxydecanoyl-CoA + NAD(+)  (intracellular)
   Genes: MetaCyc_GI1N_4645_MONOMER

166. MNXR61444_i, EC 1.1.1.211, 1.1.1.35
   H(+) + NADH(2-) + 3-oxo-fatty acyl-CoA(4-) ⇌ a (3S)-3-hydroxyacyl-CoA + NAD(+)  (intracellular)
   Genes: MetaCyc_GI1N_4645_MONOMER

167. MNXR20333_i, EC 4.2.1.17, 4.2.1.74
   H2O + a trans-2-enoyl-CoA ⇌ a (3S)-3-hydroxyacyl-CoA  (intracellular)
   Genes: MetaCyc_GI1N_4645_MONOMER

168. MNXR20609_i, EC 5.1.2.3
   a (3R)-3-hydroxyacyl-CoA ⇌ a (3S)-3-hydroxyacyl-CoA  (intracellular)
   Genes: MetaCyc_GI1N_4645_MONOMER

169. MNXR62331_i, EC 1.2.1.27
   H(+) + NADH(2-) + bicarbonate + propanoyl-CoA ⇌ CoA + H2O + NAD(+) + (S)-methylmalonate semialdehyde  (intracellular)

170. RXN-14056
   (R)-methylmalonate-semialdehyde ⇌ (S)-methylmalonate semialdehyde  (intracellular)

171. 3-methyl-2-oxobutanoate:NAD+ oxidoreductase (CoA-mehtylpropanoylating), EC 1.2.1.25
   CoA + 3-methyl-2-oxobutanoate + NAD(+) ⇌ NADH(2-) + CO(2) + isobutyryl-CoA  (intracellular)

172. MNXR55224_i, EC 2.5.1.74
   H(+) + 1,4-dihydroxy-2-naphthoate + all-trans-Octaprenyl diphosphate ⇌ diphosphate(3-) + CO(2) + 2-demethylmenaquinol-8  (intracellular)
   Genes: MetaCyc_GI1N_4738_MONOMER

173. MNXR710_i, EC 2.1.1.163
   H(+) + S-adenosyl-L-homocysteine + menaquinol-8 ⇌ S-adenosyl-L-methionine + 2-demethylmenaquinol-8  (intracellular)
   Genes: MetaCyc_GI1N_4634_MONOMER

174. MNXR21572_i, EC 2.1.1.170
   N7-methylguanine527 in 16S rRNA + S-adenosyl-L-homocysteine ⇌ guanine527 in 16S rRNA + S-adenosyl-L-methionine  (intracellular)
   Genes: MetaCyc_GI1N_4537_MONOMER

175. MNXR62389_i, EC 2.1.1.197
   S-adenosyl-L-homocysteine + malonyl-CoA methyl ester ⇌ S-adenosyl-L-methionine + malonyl-CoA  (intracellular)

176. MNXR63875_i, EC 6.4.1.2
   a biotinylated [BCCP dimer] + malonyl-CoA ⇌ a carboxylated-biotinylated [BCCP dimer] + acetyl-CoA(4-)  (intracellular)
   Genes: MetaCyc_GI1N_187_MONOMER or MetaCyc_GI1N_2854_MONOMER

177. MNXR20175_i, EC 6.3.4.14
   H(+) + a carboxylated-biotinylated [BCCP dimer] + ADP + phosphate ⇌ ATP + bicarbonate + a biotinylated [BCCP dimer]  (intracellular)
   Genes: MetaCyc_GI1N_3977_MONOMER

178. MNXR6776_i, EC 4.1.1.31
   oxaloacetate + phosphate ⇌ bicarbonate + phosphoenolpyruvate  (intracellular)
   Genes: MetaCyc_GI1N_4769_MONOMER

179. Cyanate aminohydrolase, EC 4.2.1.104
   H(+) + 2 CO(2) + NH4(+) ⇌ 3 H(+) + isocyanic acid + bicarbonate  (intracellular)
   Genes: MetaCyc_GI1N_451_MONOMER

180. R07641, EC 6.3.4.16, 6.3.5.5
   2 H(+) + carbamoyl phosphate(2-) + 2 ADP + phosphate ⇌ NH4(+) + 2 ATP + bicarbonate  (intracellular)
   Genes: MetaCyc_GI1N_32_MONOMER or MetaCyc_GI1N_33_MONOMER

181. MNXR61852_i, EC 6.4.1.2
   H(+) + ADP + phosphate + malonyl-CoA ⇌ acetyl-CoA(4-) + ATP + bicarbonate  (intracellular)
   Genes: MetaCyc_GI1N_187_MONOMER or MetaCyc_GI1N_2854_MONOMER or MetaCyc_GI1N_3976_MONOMER or MetaCyc_GI1N_3977_MONOMER

182. Acetyl-CoA:N-hydroxyarylamine O-acetyltransferase, EC 2.3.1.118
   CoA + N-acetoxyarylamine ⇌ an N-hydroxy-arylamine + acetyl-CoA(4-)  (intracellular)
   Genes: MetaCyc_GI1N_1824_MONOMER

183. Acyl-CoA:beta-D-galactoside 6-acetyltransferase, EC 2.3.1.18
   CoA + 6-O-acetyl-beta-D-galactoside ⇌ acetyl-CoA(4-) + a beta-D-galactoside  (intracellular)
   Genes: MetaCyc_GI1N_453_MONOMER

184. MNXR61701_i, EC 3.2.1.23
   H2O + a beta-D-galactoside ⇌ beta-D-galactose + a non galactosylated galactose acceptor  (intracellular)
   Genes: MetaCyc_GI1N_455_MONOMER

185. MNXR8754_i, EC 5.1.3.3, 5.1.3.-
   beta-D-galactose ⇌ alpha-D-galactose  (intracellular)
   Genes: MetaCyc_GI1N_920_MONOMER or MetaCyc_GI1N_2226_MONOMER or MetaCyc_GI1N_3075_MONOMER or MetaCyc_GI1N_4681_MONOMER

186. MNXR20373_i, EC 2.7.1.6
   H(+) + alpha-D-galactose 1-phosphate(2-) + ADP ⇌ ATP + alpha-D-galactose  (intracellular)
   Genes: MetaCyc_GI1N_921_MONOMER

187. MNXR21524_i, EC 3.2.1.22
   stachyose + H2O ⇌ alpha-D-galactose + raffinose  (intracellular)
   Genes: MetaCyc_GI1N_4946_MONOMER

188. MNXR20123_i, EC 3.2.1.22
   H2O + beta-melibiose ⇌ beta-D-glucose + alpha-D-galactose  (intracellular)
   Genes: MetaCyc_GI1N_4946_MONOMER

189. MNXR61892_i, EC 3.2.1.108, 3.2.1.23
   H2O + alpha-lactose ⇌ beta-D-glucose + beta-D-galactose  (intracellular)
   Genes: MetaCyc_GI1N_455_MONOMER

190. MNXR20531_i, EC 3.2.1.122
   H2O + maltose 6'-phosphate(2-) ⇌ beta-D-glucose + beta-D-glucose 6-phosphate(2-)  (intracellular)
   Genes: MetaCyc_GI1N_4477_MONOMER

191. MNXR22119_i, EC 3.2.1.177
   beta-D-glucose + alpha-D-xylose ⇌ isoprimeverose + H2O  (intracellular)
   Genes: MetaCyc_GI1N_4395_MONOMER

192. MNXR61839_i, EC 3.2.1.86
   H2O + 6-phosphonato-beta-D-glucosyl-(1->4)-D-glucose(2-) ⇌ beta-D-glucose + beta-D-glucose 6-phosphate(2-)  (intracellular)
   Genes: MetaCyc_GI1N_2179_MONOMER or MetaCyc_GI1N_3367_MONOMER or MetaCyc_GI1N_3557_MONOMER

193. MNXR19791_i, EC 3.2.1.74
   beta-D-glucose + a 1,4-β-D-glucan ⇌ a 1,4-β-D-glucan  (intracellular)
   Genes: MetaCyc_GI1N_2670_MONOMER

194. MNXR63104_i, EC 3.2.1.21
   H2O + neolinustatin ⇌ beta-D-glucose + lotaustralin  (intracellular)
   Genes: MetaCyc_GI1N_2670_MONOMER

195. MNXR23025_i, EC 3.2.1.21
   H2O + cis-beta-D-glucosyl-2-hydroxycinnamate ⇌ beta-D-glucose + cis-2-coumarate  (intracellular)
   Genes: MetaCyc_GI1N_2670_MONOMER

196. cellobiose glucohydrolase, EC 3.2.1.108, 3.2.1.21, 3.2.1.74
   2 beta-D-glucose ⇌ beta-cellobiose + H2O  (intracellular)
   Genes: MetaCyc_GI1N_2670_MONOMER

197. MNXR63102_i, EC 3.2.1.21
   H2O + (R)-4-hydroxymandelonitrile beta-D-glucoside ⇌ beta-D-glucose + hydrogen cyanide + 4-hydroxybenzaldehyde  (intracellular)
   Genes: MetaCyc_GI1N_2670_MONOMER

198. MNXR63103_i, EC 3.2.1.21
   H2O + linustatin ⇌ beta-D-glucose + linamarin  (intracellular)
   Genes: MetaCyc_GI1N_2670_MONOMER

199. MNXR49061_i, EC 3.2.1.21
   beta-D-glucose + a non glucosylated glucose acceptor ⇌ beta-D-glucoside + H2O  (intracellular)
   Genes: MetaCyc_GI1N_2670_MONOMER

200. MNXR13851_i, EC 3.2.1.28
   beta-D-glucose + alpha-D-glucose ⇌ alpha,alpha-trehalose + H2O  (intracellular)
   Genes: MetaCyc_GI1N_1462_MONOMER or MetaCyc_GI1N_1463_MONOMER or MetaCyc_GI1N_4257_MONOMER

201. MNXR24841_i, EC 3.2.1.93
   H2O + alpha,alpha-trehalose 6-phosphate(2-) ⇌ beta-D-glucose + beta-D-glucose 6-phosphate(2-)  (intracellular)
   Genes: MetaCyc_GI1N_5068_MONOMER

202. MNXR19759_i, EC 3.2.1.26
   beta-D-fructofuranose + beta-D-glucose 6-phosphate(2-) ⇌ sucrose 6(F)-phosphate(2-) + H2O  (intracellular)
   Genes: MetaCyc_GI1N_5310_MONOMER or MetaCyc_GI1N_2799_MONOMER or MetaCyc_GI1N_2897_MONOMER

203. MNXR63976_i, EC 3.2.1.86
   H2O + methyl β-D-glucoside 6-phosphate ⇌ methanol + beta-D-glucose 6-phosphate(2-)  (intracellular)
   Genes: MetaCyc_GI1N_2179_MONOMER or MetaCyc_GI1N_3367_MONOMER or MetaCyc_GI1N_3557_MONOMER

204. MNXR37010_i, EC 1.1.1.200
   H(+) + beta-D-glucose 6-phosphate(2-) + NADPH ⇌ NADP(+) + D-sorbitol-6-phosphate  (intracellular)
   Genes: MetaCyc_GI1N_3355_MONOMER

205. MNXR62095_i, EC 1.1.1.-
   H(+) + NADPH + L-sorbose 1-phosphate ⇌ NADP(+) + D-sorbitol-6-phosphate  (intracellular)
   Genes: MetaCyc_GI1N_3593_MONOMER

206. MNXR62397_i, EC 1.1.1.-
   H(+) + NADPH + beta-D-fructofuranose 6-phosphate(2-) ⇌ NADP(+) + D-mannitol 1-phosphate  (intracellular)
   Genes: MetaCyc_GI1N_4338_MONOMER

207. MNXR37190_i, EC 1.1.1.17
   H(+) + NADH(2-) + beta-D-fructofuranose 6-phosphate(2-) ⇌ NAD(+) + D-mannitol 1-phosphate  (intracellular)
   Genes: MetaCyc_GI1N_4338_MONOMER

208. MNXR61443_i, EC 1.1.1.178
   H(+) + NADH(2-) + 2-methylacetoacetyl-CoA(4-) ⇌ 2-methyl-3-hydroxybutyryl-CoA + NAD(+)  (intracellular)

209. MNXR64201_i, EC 4.2.1.17
   H2O + 2-methylbut-2-enoyl-CoA ⇌ 2-methyl-3-hydroxybutyryl-CoA  (intracellular)
   Genes: MetaCyc_GI1N_4645_MONOMER

210. mannitol:NAD+ 1-oxidoreductase, EC 1.1.1.255
   H(+) + NADH(2-) + D-mannopyranose ⇌ D-mannitol + NAD(+)  (intracellular)
   Genes: MetaCyc_GI1N_1908_MONOMER or MetaCyc_GI1N_2716_MONOMER

211. MNXR20535_i, EC 1.1.1.67
   H(+) + NADH(2-) + keto-D-fructose ⇌ D-mannitol + NAD(+)  (intracellular)
   Genes: MetaCyc_GI1N_1908_MONOMER or MetaCyc_GI1N_2716_MONOMER

212. MNXR23091_i, EC 1.2.1.-
   2 H2O + L-1-piperideine-6-carboxylate + NAD(+) ⇌ H(+) + NADH(2-) + L-2-aminoadipate  (intracellular)

213. MNXR13475_i, EC 1.6.5.3, 1.6.5.9, 1.6.99.-, 1.6.99.5
   H(+) + NADH(2-) + menadione ⇌ menadiol + NAD(+)  (intracellular)
   Genes: MetaCyc_GI1N_2822_MONOMER

214. MNXR62675_i, EC 1.2.1.-
   H(+) + NADH(2-) + propanoyl-CoA ⇌ CoA + NAD(+) + propanal  (intracellular)
   Genes: MetaCyc_GI1N_2978_MONOMER

215. MNXR37261_i, EC 1.14.13.83
   H2O + NAD(+) + precorrin-3B ⇌ H(+) + NADH(2-) + precorrin-3A(7-) + dioxygen  (intracellular)

216. MNXR26379_i, EC 1.17.1.4
   2 H(+) + NADH(2-) + urate ⇌ 9H-xanthine + H2O + NAD(+)  (intracellular)
   Genes: MetaCyc_GI1N_3523_MONOMER

217. MNXR20704_i, EC 1.2.1.3
   H2O + octanal + NAD(+) ⇌ 2 H(+) + NADH(2-) + octanoate  (intracellular)
   Genes: MetaCyc_GI1N_1776_MONOMER or MetaCyc_GI1N_4325_MONOMER

218. R04049, EC 1.1.1.125
   H(+) + NADH(2-) + 3-dehydro-2-deoxy-D-gluconate ⇌ 2-deoxy-D-gluconate + NAD(+)  (intracellular)
   Genes: MetaCyc_GI1N_1262_MONOMER or MetaCyc_GI1N_3502_MONOMER

219. galactitol-1-phosphate:NAD+ oxidoreductase, EC 1.1.1.251
   H(+) + NADH(2-) + L-tagatofuranose 6-phosphate(2-) ⇌ galactitol 1-phosphate + NAD(+)  (intracellular)
   Genes: MetaCyc_GI1N_2624_MONOMER

220. MNXR6913_i, EC 1.1.1.56
   H(+) + NADH(2-) + D-ribulose ⇌ D-ribitol + NAD(+)  (intracellular)
   Genes: MetaCyc_GI1N_2621_MONOMER

221. MNXR6821_i, EC 1.1.1.11
   H(+) + NADH(2-) + D-xylulose ⇌ D-arabinitol + NAD(+)  (intracellular)
   Genes: MetaCyc_GI1N_2618_MONOMER

222. (R)-Propane-1,2-diol:NAD+ oxidoreductase, EC 1.1.1.21, 1.1.1.77
   H(+) + NADH(2-) + (R)-lactaldehyde ⇌ NAD(+) + (R)-propane-1,2-diol  (intracellular)
   Genes: MetaCyc_GI1N_3455_MONOMER

223. (S)-Propane-1,2-diol:NAD+ oxidoreductase, EC 1.1.1.77
   H(+) + NADH(2-) + (S)-lactaldehyde ⇌ (S)-propane-1,2-diol + NAD(+)  (intracellular)
   Genes: MetaCyc_GI1N_3455_MONOMER

224. MNXR37188_i, EC 1.1.1.57
   H(+) + NADH(2-) + keto-D-fructuronate ⇌ D-mannonate + NAD(+)  (intracellular)
   Genes: MetaCyc_GI1N_5123_MONOMER

225. MNXR22914_i, EC 1.1.1.1
   H(+) + NADH(2-) + 3-methylthiopropanal ⇌ 3-methylthiopropanol + NAD(+)  (intracellular)
   Genes: MetaCyc_GI1N_762_MONOMER or MetaCyc_GI1N_3737_MONOMER or MetaCyc_GI1N_4327_MONOMER or MetaCyc_GI1N_5093_MONOMER

226. Secondary_alcohol:NAD+ oxidoreductase, EC 1.1.1.1, 1.1.1.-
   H(+) + NADH(2-) + ketone ⇌ a secondary alcohol + NAD(+)  (intracellular)
   Genes: MetaCyc_GI1N_762_MONOMER or MetaCyc_GI1N_3737_MONOMER or MetaCyc_GI1N_4327_MONOMER or MetaCyc_GI1N_5093_MONOMER

227. MNXR24110_i, EC 1.8.1.4
   H(+) + NADH(2-) + a [pyruvate dehydrogenase E2 protein] N6-lipoyl-L-lysine ⇌ a [pyruvate dehydrogenase E2 protein] N6-dihydrolipoyl-L-lysine + NAD(+)  (intracellular)
   Genes: MetaCyc_GI1N_1106_MONOMER

228. MNXR24111_i, EC 2.3.1.12
   CoA + a [pyruvate dehydrogenase E2 protein] N6-S-acetyldihydrolipoyl-L-lysine ⇌ a [pyruvate dehydrogenase E2 protein] N6-dihydrolipoyl-L-lysine + acetyl-CoA(4-)  (intracellular)
   Genes: MetaCyc_GI1N_118_MONOMER or MetaCyc_GI1N_1106_MONOMER

229. TDPFUCACTRANS-RXN.c, EC 2.3.1.-, 2.3.1.210
   H(+) + CoA + dTDP-4-acetamido-4,6-dideoxy-D-galactose ⇌ dTDP-4-amino-4,6-dideoxy-D-galactose + acetyl-CoA(4-)  (intracellular)
   Genes: MetaCyc_GI1N_4585_MONOMER

230. MNXR21332_i, EC 2.3.1.16
   CoA + 4-hydroxybenzoyl-acetyl-CoA ⇌ acetyl-CoA(4-) + 4-hydroxybenzoyl-CoA(4-)  (intracellular)
   Genes: MetaCyc_GI1N_2879_MONOMER or MetaCyc_GI1N_4644_MONOMER

231. MNXR63113_i, EC 2.3.1.16
   CoA + 3-oxodecanoyl-CoA ⇌ acetyl-CoA(4-) + octanoyl-CoA(4-)  (intracellular)
   Genes: MetaCyc_GI1N_2879_MONOMER or MetaCyc_GI1N_4644_MONOMER

232. MNXR61995_i, EC 2.3.1.16
   CoA + 3-oxo-fatty acyl-CoA(4-) ⇌ acetyl-CoA(4-) + a 2,3,4-saturated fatty acyl CoA  (intracellular)
   Genes: MetaCyc_GI1N_2879_MONOMER or MetaCyc_GI1N_4644_MONOMER

233. MNXR61858_i, EC 6.2.1.3
   diphosphate(3-) + AMP + a 2,3,4-saturated fatty acyl CoA ⇌ CoA + ATP + a 2,3,4-saturated fatty acid  (intracellular)
   Genes: MetaCyc_GI1N_2252_MONOMER

234. MNXR64144_i, EC 1.2.1.-
   H2O + fatty aldehyde + NAD(+) ⇌ 2 H(+) + NADH(2-) + a 2,3,4-saturated fatty acid  (intracellular)
   Genes: MetaCyc_GI1N_1889_MONOMER

235. MNXR64197_i, EC 3.1.2.2
   H2O + a 2,3,4-saturated fatty acyl CoA ⇌ H(+) + CoA + a 2,3,4-saturated fatty acid  (intracellular)
   Genes: MetaCyc_GI1N_614_MONOMER

236. MNXR22348_i
   NADH(2-) + H2O ⇌ (6S)-6beta-hydroxy-1,4,5,6-tetrahydronicotinamide adenine dinucleotide  (intracellular)

237. MNXR22349_i
   NADH(2-) + H2O ⇌ (6R)-6beta-hydroxy-1,4,5,6-tetrahydronicotinamide adenine dinucleotide  (intracellular)

238. MNXR21100_i, EC 1.1.1.1
   H(+) + NADH(2-) + 3-methoxy-4-hydroxyphenylglycolaldehyde ⇌ 3-methoxy-4-hydroxyphenylglycol + NAD(+)  (intracellular)
   Genes: MetaCyc_GI1N_762_MONOMER or MetaCyc_GI1N_3737_MONOMER or MetaCyc_GI1N_4327_MONOMER or MetaCyc_GI1N_5093_MONOMER

239. RXN66-478
   phytol + NAD(+) ⇌ phytenal: C20H38O + NADH(2-) + H(+)  (intracellular)
   Genes: MetaCyc_GI1N_762_MONOMER or MetaCyc_GI1N_3737_MONOMER or MetaCyc_GI1N_4327_MONOMER or MetaCyc_GI1N_5093_MONOMER

240. 3-Methylbutanol:NAD(P) oxidoreductase, EC 1.1.1.1, 1.1.1.265
   H(+) + NADH(2-) + 3-methylbutanal ⇌ isoamylol + NAD(+)  (intracellular)
   Genes: MetaCyc_GI1N_762_MONOMER or MetaCyc_GI1N_3737_MONOMER or MetaCyc_GI1N_4327_MONOMER or MetaCyc_GI1N_5093_MONOMER

241. MNXR22689_i, EC 1.1.1.1
   H(+) + NADH(2-) + 3-indoleglycolaldehyde ⇌ NAD(+) + indole-3-glycol  (intracellular)
   Genes: MetaCyc_GI1N_762_MONOMER or MetaCyc_GI1N_3737_MONOMER or MetaCyc_GI1N_4327_MONOMER or MetaCyc_GI1N_5093_MONOMER

242. MNXR22890_i, EC 1.1.1.1
   H(+) + NADH(2-) + isobutyraldehyde ⇌ isobutanol + NAD(+)  (intracellular)
   Genes: MetaCyc_GI1N_762_MONOMER or MetaCyc_GI1N_3737_MONOMER or MetaCyc_GI1N_4327_MONOMER or MetaCyc_GI1N_5093_MONOMER

243. MNXR22908_i, EC 1.1.1.1
   H(+) + NADH(2-) + 2-methylbutanal ⇌ 2-methylbutan-1-ol + NAD(+)  (intracellular)
   Genes: MetaCyc_GI1N_762_MONOMER or MetaCyc_GI1N_3737_MONOMER or MetaCyc_GI1N_4327_MONOMER or MetaCyc_GI1N_5093_MONOMER

244. NADH:trimethylamine-N-oxide oxidoreductase, EC 1.6.6.9, 1.7.2.3
   H2O + trimethylamine + NAD(+) ⇌ 2 H(+) + NADH(2-) + trimethylamine N-oxide  (intracellular)
   Genes: MetaCyc_GI1N_1229_MONOMER or MetaCyc_GI1N_2323_MONOMER

245. MNXR21032_i, EC 1.1.1.1
   H(+) + NADH(2-) + (5-hydroxyindol-3-yl)acetaldehyde ⇌ NAD(+) + 5-hydroxytryptophol  (intracellular)
   Genes: MetaCyc_GI1N_762_MONOMER or MetaCyc_GI1N_3737_MONOMER or MetaCyc_GI1N_4327_MONOMER or MetaCyc_GI1N_5093_MONOMER

246. acetyl-CoA:acetoin O-acetyltransferase, EC 2.3.1.190
   H(+) + NADH(2-) + acetyl-CoA(4-) + acetaldehyde ⇌ CoA + acetoin + NAD(+)  (intracellular)

247. MNXR22917_i, EC 1.8.1.4
   H(+) + NADH(2-) + a [2-oxoglutarate dehydrogenase E2 protein] N6-lipoyl-L-lysine ⇌ a [2-oxoglutarate dehydrogenase E2 protein] N6-dihydrolipoyl-L-lysine + NAD(+)  (intracellular)
   Genes: MetaCyc_GI1N_878_MONOMER

248. MNXR63852_i, EC 2.3.1.61
   H(+) + a [2-oxoglutarate dehydrogenase E2 protein] N6-dihydrolipoyl-L-lysine + succinyl-CoA ⇌ CoA + a [2-oxoglutarate dehydrogenase E2 protein] N6-S-succinyldihydrolipoyl-L-lysine  (intracellular)
   Genes: MetaCyc_GI1N_878_MONOMER

249. MNXR19607_i, EC 1.2.4.2
   2 H(+) + a [2-oxoglutarate dehydrogenase E2 protein] N6-lipoyl-L-lysine + 2-oxoglutarate ⇌ a [2-oxoglutarate dehydrogenase E2 protein] N6-S-succinyldihydrolipoyl-L-lysine + CO(2)  (intracellular)
   Genes: MetaCyc_GI1N_878_MONOMER or MetaCyc_GI1N_2246_MONOMER

250. MNXR52040_i, EC 1.1.5.6
   2 H(+) + formate + a menaquinone ⇌ H(+) + CO(2) + a menaquinol  (intracellular)
   Genes: MetaCyc_GI1N_1837_MONOMER or MetaCyc_GI1N_1838_MONOMER or MetaCyc_GI1N_4698_MONOMER

251. MNXR52452_i, EC 1.1.5.4
   a menaquinol + oxaloacetate ⇌ a menaquinone + (S)-malate  (intracellular)
   Genes: MetaCyc_GI1N_2752_MONOMER

252. MNXR52426_i, EC 1.7.5.1
   2 H(+) + nitrite + H2O + a menaquinone ⇌ 2 H(+) + nitrate + a menaquinol  (intracellular)
   Genes: MetaCyc_GI1N_1493_MONOMER or MetaCyc_GI1N_1494_MONOMER or MetaCyc_GI1N_1495_MONOMER or MetaCyc_GI1N_1496_MONOMER or MetaCyc_GI1N_1826_MONOMER or MetaCyc_GI1N_1828_MONOMER or MetaCyc_GI1N_1829_MONOMER or MetaCyc_GI1N_2748_MONOMER or MetaCyc_GI1N_2749_MONOMER

253. MNXR52433_i, EC 1.7.2.3
   H2O + trimethylamine + a menaquinone ⇌ H(+) + a menaquinol + trimethylamine N-oxide  (intracellular)
   Genes: MetaCyc_GI1N_1229_MONOMER or MetaCyc_GI1N_2323_MONOMER or MetaCyc_GI1N_4295_MONOMER

254. MNXR62553_i, EC 1.7.5.2
   H2O + dinitrogen oxide + a menaquinone ⇌ 2 nitric oxide + a menaquinol  (intracellular)
   Genes: MetaCyc_GI1N_3362_MONOMER

255. MNXR63934_i, EC 1.3.5.3
   protoporphyrinogen(2-) + 3 a menaquinone ⇌ 3 a menaquinol + Protoporphyrin  (intracellular)
   Genes: MetaCyc_GI1N_4649_MONOMER

256. MNXR52112_i, EC 1.3.5.4
   succinate(2-) + a menaquinone ⇌ a menaquinol + fumarate(2-)  (intracellular)
   Genes: MetaCyc_GI1N_4981_MONOMER or MetaCyc_GI1N_4982_MONOMER or MetaCyc_GI1N_4983_MONOMER or MetaCyc_GI1N_4984_MONOMER

257. MNXR52032_i, EC 1.8.5.3
   H2O + dimethyl sulfide + a menaquinone ⇌ a menaquinol + dimethyl sulfoxide  (intracellular)
   Genes: MetaCyc_GI1N_1130_MONOMER or MetaCyc_GI1N_1131_MONOMER or MetaCyc_GI1N_3046_MONOMER or MetaCyc_GI1N_3047_MONOMER

258. MNXR63898_i, EC 1.12.99.6
   2 H(+) + H2 + a menaquinone ⇌ 2 H(+) + a menaquinol  (intracellular)
   Genes: MetaCyc_GI1N_1314_MONOMER or MetaCyc_GI1N_1778_MONOMER or MetaCyc_GI1N_2064_MONOMER or MetaCyc_GI1N_3006_MONOMER or MetaCyc_GI1N_3007_MONOMER or MetaCyc_GI1N_3010_MONOMER

259. MNXR23982_i
   H2O + dimethyl sulfide + NAD(+) ⇌ H(+) + NADH(2-) + dimethyl sulfoxide  (intracellular)
   Genes: MetaCyc_GI1N_3046_MONOMER

260. MNXR61625_i
   CoA + 2-oxoglutarate + NAD(+) ⇌ NADH(2-) + CO(2) + succinyl-CoA  (intracellular)
   Genes: MetaCyc_GI1N_878_MONOMER

261. MNXR64196_i, EC 2.3.1.117
   H2O + (S)-2,3,4,5-tetrahydrodipicolinate(2-) + succinyl-CoA ⇌ CoA + L-2-succinylamino-6-oxoheptanedioate(3-)  (intracellular)
   Genes: MetaCyc_GI1N_167_MONOMER

262. MNXR62033_i, EC 5.4.99.2
   (R)-methylmalonyl-CoA ⇌ succinyl-CoA  (intracellular)
   Genes: MetaCyc_GI1N_3574_MONOMER

263. MNXR63213_i, EC 2.3.1.174
   CoA + 3-oxoadipyl-CoA(5-) ⇌ acetyl-CoA(4-) + succinyl-CoA  (intracellular)
   Genes: MetaCyc_GI1N_4644_MONOMER

264. MNXR61836_i, EC 2.3.1.37
   H(+) + glycine + succinyl-CoA ⇌ CoA + CO(2) + 5-aminolevulinate  (intracellular)
   Genes: MetaCyc_GI1N_4358_MONOMER

265. R03758, EC 1.1.1.103
   2 H(+) + L-2-amino-3-oxobutanoate ⇌ ammonioacetone + CO(2)  (intracellular)

266. MNXR24376_i, EC 1.14.11.33
   H(+) + CO(2) + succinate(2-) + formaldehyde + cytosine ⇌ N3-methylcytosine + 2-oxoglutarate + dioxygen  (intracellular)
   Genes: MetaCyc_GI1N_2754_MONOMER

267. MNXR22082_i, EC 1.14.11.33
   H(+) + CO(2) + a nucleobase within DNA + succinate(2-) + formaldehyde ⇌ a methylated nucleobase within DNA + 2-oxoglutarate + dioxygen  (intracellular)
   Genes: MetaCyc_GI1N_2754_MONOMER

268. MNXR24377_i, EC 1.14.11.33
   CO(2) + adenine + succinate(2-) + acetaldehyde ⇌ 1-ethyladenine + 2-oxoglutarate + dioxygen  (intracellular)
   Genes: MetaCyc_GI1N_2754_MONOMER

269. MNXR24375_i, EC 1.14.11.33
   H(+) + CO(2) + adenine + succinate(2-) + formaldehyde ⇌ N1-methyladenine + 2-oxoglutarate + dioxygen  (intracellular)
   Genes: MetaCyc_GI1N_2754_MONOMER

270. L-Lysine:2-oxoglutarate 6-aminotransferase, EC 2.6.1.36
   2-oxoglutarate + L-lysinium(1+) ⇌ allysine zwitterion + L-glutamate  (intracellular)

271. MNXR37935_i, EC 6.3.2.17
   a 5,10-methylene-tetrahydrofolate + ATP + L-glutamate ⇌ a 5,10-methylene-tetrahydrofolate + ADP + phosphate  (intracellular)

272. MNXR63924_i, EC 2.4.1.-
   2 H(+) + diphosphate(3-) + AMP + glutamyl-queuosine at position 34 of a tRNAAsp ⇌ ATP + L-glutamate + queuosine at position 34 of a tRNAAsp  (intracellular)
   Genes: MetaCyc_GI1N_147_MONOMER

273. MNXR63614_i, EC 6.3.5.11
   2 H2O + 2 ATP + 2 L-glutamine zwitterion + cobyrinate ⇌ 3 H(+) + 2 ADP + 2 L-glutamate + 2 phosphate + cob(II)yrinic acid a,c diamide(4-)  (intracellular)

274. MNXR62101_i, EC 1.16.8.1
   3 H(+) + flavin mononucleotide + 2 cob(I)yrinate a,c-diamide ⇌ FMNH2 + 2 cob(II)yrinic acid a,c diamide(4-)  (intracellular)
   Genes: MetaCyc_GI1N_842_MONOMER

275. MNXR55407_i, EC 1.14.14.5
   H(+) + butanal + H2O + flavin mononucleotide + HSO(3)(-) ⇌ FMNH2 + dioxygen + butane-1-sulfonate  (intracellular)
   Genes: MetaCyc_GI1N_1168_MONOMER

276. MNXR55404_i, EC 1.14.14.5
   H(+) + H2O + glycolaldehyde + flavin mononucleotide + HSO(3)(-) ⇌ 2-hydroxyethane-1-sulfonate + FMNH2 + dioxygen  (intracellular)
   Genes: MetaCyc_GI1N_1168_MONOMER

277. MNXR23444_i, EC 1.14.99.40
   H(+) + NADH(2-) + FMNH2 + dioxygen ⇌ 5,6-dimethylbenzimidazole + D-erythrose 4-phosphate(2-) + unknown + NAD(+)  (intracellular)

278. MNXR24134_i
   selenophosphate + tRNA containing 5-methylaminomethyl-2-thiouridylate ⇌ tRNA containing 5-methylaminomethyl-2-selenouridine + unknown  (intracellular)
   Genes: MetaCyc_GI1N_622_MONOMER

279. fluoroacetaldehyde:NAD+ oxidoreductase, EC 1.2.1.69
   H2O + fluoroacetaldehyde + NAD(+) ⇌ 2 H(+) + NADH(2-) + fluoroacetate  (intracellular)

280. L-iditol:NAD+ 2-oxidoreductase, EC 1.1.1.14
   H(+) + NADH(2-) + L-sorbopyranose ⇌ L-iditol + NAD(+)  (intracellular)
   Genes: MetaCyc_GI1N_2220_MONOMER

281. MNXR21907_i, EC 1.1.1.14
   H(+) + NADH(2-) + keto-D-fructose ⇌ D-glucitol + NAD(+)  (intracellular)
   Genes: MetaCyc_GI1N_2220_MONOMER

282. MNXR23954_i, EC 1.3.1.9
   H(+) + NADH(2-) + a trans hexadecenoyl-[acp] ⇌ a palmitoyl-[acp] + NAD(+)  (intracellular)

283. MNXR63788_i, EC 2.3.1.41
   H(+) + a palmitoyl-[acp] + malonyl-CoA ⇌ a 3-oxo-stearoyl-[acp] + CoA + CO(2)  (intracellular)
   Genes: MetaCyc_GI1N_1278_MONOMER or MetaCyc_GI1N_1279_MONOMER or MetaCyc_GI1N_4182_MONOMER or MetaCyc_GI1N_4194_MONOMER or MetaCyc_GI1N_4197_MONOMER

284. RXN3O-1803
   a palmitoyl-[acp] + a malonyl-[acp] ⇌ a 3-oxo-stearoyl-[acp] + CO(2) + holo-[acyl-carrier protein]  (intracellular)

285. MNXR23932_i, EC 1.1.1.100
   H(+) + a 3-oxo-stearoyl-[acp] + NADPH ⇌ a (R)-3-hydroxystearoyl-[acp] + NADP(+)  (intracellular)

286. MNXR23933_i, EC 4.2.1.59
   a trans-octadec-2-enoyl-[acp] + H2O ⇌ a (R)-3-hydroxystearoyl-[acp]  (intracellular)

287. MNXR32099_i, EC 1.3.1.54
   H(+) + NADPH + precorrin-6A ⇌ NADP(+) + precorrin-6B  (intracellular)

288. MNXR1262_i
   H(+) + cobalt-precorrin-6A + NADPH ⇌ cobalt-precorrin-6B + NADP(+)  (intracellular)

289. MNXR17541_i, EC 2.1.1.-
   H(+) + S-adenosyl-L-homocysteine + cobalt-precorrin-7 ⇌ S-adenosyl-L-methionine + cobalt-precorrin-6B  (intracellular)

290. MNXR21608_i, EC 2.1.1.182
   N6-dimethyladenine1518/N6-dimethyladenine1519in 16S rRNA + 4 S-adenosyl-L-homocysteine ⇌ adenine1518/adenine1519 in 16S rRNA + 4 S-adenosyl-L-methionine  (intracellular)
   Genes: MetaCyc_GI1N_54_MONOMER

291. MNXR24845_i, EC 2.1.1.33
   S-adenosyl-L-homocysteine + N7-methylguanine46 in tRNA ⇌ guanine46 in tRNA + S-adenosyl-L-methionine  (intracellular)
   Genes: MetaCyc_GI1N_3622_MONOMER

292. MNXR23690_i, EC 2.1.1.163
   H(+) + menaquinone-7 + S-adenosyl-L-homocysteine ⇌ demethylmenaquinone-7 + S-adenosyl-L-methionine  (intracellular)
   Genes: MetaCyc_GI1N_4634_MONOMER

293. MNXR23710_i, EC 2.1.1.163
   H(+) + S-adenosyl-L-homocysteine + menaquinol-6 ⇌ S-adenosyl-L-methionine + demethylmenaquinol-6  (intracellular)
   Genes: MetaCyc_GI1N_4634_MONOMER

294. RXN-13826
   precorrin-7: C44H52N4O14 + S-adenosyl-L-methionine ⇌ precorrin-8X(7-) + S-adenosyl-L-homocysteine + 2 H(+)  (intracellular)

295. RXN-13824
   precorrin-6B + S-adenosyl-L-methionine ⇌ precorrin-7: C44H52N4O14 + S-adenosyl-L-homocysteine + CO(2) + 3 H(+)  (intracellular)

296. MNXR32316_i, EC 2.1.1.152
   H(+) + S-adenosyl-L-homocysteine + acetate + precorrin-6A ⇌ precorrin-5(8-) + S-adenosyl-L-methionine + H2O  (intracellular)

297. MNXR36765_i, EC 2.1.1.131
   2 H(+) + precorrin-4(8-) + S-adenosyl-L-homocysteine ⇌ S-adenosyl-L-methionine + precorrin-3B  (intracellular)

298. MNXR4115_i, EC 2.1.1.130
   H(+) + precorrin-3A(7-) + S-adenosyl-L-homocysteine ⇌ S-adenosyl-L-methionine + precorrin-2(7-)  (intracellular)

299. MNXR63613_i, EC 4.99.1.3
   4 H(+) + cobalt-precorrin-2 ⇌ precorrin-2(7-) + Co(2+)  (intracellular)

300. MNXR6043_i, EC 2.1.1.107
   S-adenosyl-L-homocysteine + precorrin-2(7-) ⇌ S-adenosyl-L-methionine + precorrin-1(8-)  (intracellular)
   Genes: MetaCyc_GI1N_4076_MONOMER

301. S-adenosyl-L-methionine:uroporphyrinogen-III C-methyltransferase, EC 2.1.1.107
   H(+) + S-adenosyl-L-homocysteine + precorrin-1(8-) ⇌ S-adenosyl-L-methionine + uroporphyrinogen III(8-)  (intracellular)
   Genes: MetaCyc_GI1N_4076_MONOMER or MetaCyc_GI1N_4600_MONOMER

302. MNXR9219_i, EC 2.1.1.196
   2 H(+) + S-adenosyl-L-methionine + cobalt-precorrin-7 ⇌ CO(2) + S-adenosyl-L-homocysteine + cobalt-precorrin-8x  (intracellular)

303. MNXR37818_i
   cobalt-precorrin-8x ⇌ cobyrinate  (intracellular)

304. MNXR9218_i, EC 2.1.1.195
   2 H(+) + S-adenosyl-L-homocysteine + cobalt-precorrin-6A ⇌ S-adenosyl-L-methionine + cobalt-precorrin-5B  (intracellular)

305. MNXR9226_i, EC 3.7.1.12
   H2O + cobalt-precorrin-5A ⇌ H(+) + cobalt-precorrin-5B + acetaldehyde  (intracellular)

306. pyruvate carboxy-lyase (acetaldehyde-forming), EC 4.1.1.1, 4.1.1.7, 4.1.1.72, 4.1.1.74, 4.1.1.82
   H(+) + pyruvate ⇌ CO(2) + acetaldehyde  (intracellular)
   Genes: MetaCyc_GI1N_2246_MONOMER

307. fluoroacetaldehyde:L-threonine aldehydetransferase, EC 2.2.1.8
   4-fluoro-L-threonine zwitterion + acetaldehyde ⇌ L-threonine zwitterion + fluoroacetaldehyde  (intracellular)

308. MNXR21689_i
   fluoroacetaldehyde + glycerone phosphate ⇌ 5-fluoro-5-deoxy-d-ribulose-1-phosphate  (intracellular)

309. MNXR21688_i, EC 5.3.1.-
   5-fluoro-5-deoxy-D-ribose-1-phosphate ⇌ 5-fluoro-5-deoxy-d-ribulose-1-phosphate  (intracellular)

310. MNXR63891_i, EC 4.1.2.5
   2-amino-3-hydroxybutanoic acid ⇌ glycine + acetaldehyde  (intracellular)
   Genes: MetaCyc_GI1N_3082_MONOMER

311. MNXR36124_i, EC 3.4.11.2
   S-alkyl-L-cysteine + glycine ⇌ a [Cys-Gly]-S-conjugate + H2O  (intracellular)
   Genes: MetaCyc_GI1N_1165_MONOMER

312. MNXR35949_i, EC 3.4.19.9
   H2O + a glutathione-toxin conjugate ⇌ a [Cys-Gly]-S-conjugate + L-glutamate  (intracellular)
   Genes: MetaCyc_GI1N_4149_MONOMER

313. MNXR38010_i, EC 6.3.2.-
   ATP + alpha-N-peptidyl-L-glutamate + L-glutamate ⇌ a [protein] α-L-glu-α-L-glu + ADP + phosphate  (intracellular)
   Genes: MetaCyc_GI1N_1081_MONOMER

314. MNXR61606_i, EC 2.6.1.57
   2-oxoglutarate + aromatic amino acid ⇌ L-glutamate + an aromatic oxo-acid  (intracellular)
   Genes: MetaCyc_GI1N_4879_MONOMER

315. L-threo-3-Phenylserine benzaldehyde-lyase (glycine-forming), EC 4.1.2.26
   glycine + benzaldehyde ⇌ L-threo-3-phenylserine zwitterion  (intracellular)
   Genes: MetaCyc_GI1N_1105_MONOMER

316. MNXR22261_i, EC 1.4.3.19
   H(+) + 2-iminoacetate + hydrogen peroxide ⇌ glycine + dioxygen  (intracellular)

317. superoxide:superoxide oxidoreductase, EC 1.15.1.1
   2 H(+) + 2 superoxide ⇌ hydrogen peroxide + dioxygen  (intracellular)
   Genes: MetaCyc_GI1N_2040_MONOMER or MetaCyc_GI1N_2050_MONOMER or MetaCyc_GI1N_2432_MONOMER or MetaCyc_GI1N_4714_MONOMER

318. MNXR61914_i, EC 1.9.3.1
   2 H2O + 4 ferricytochrome c ⇌ 4 a reduced c-type cytochrome + dioxygen  (intracellular)
   Genes: MetaCyc_GI1N_2203_MONOMER or MetaCyc_GI1N_2942_MONOMER

319. MNXR61999_i, EC 1.1.2.3
   (S)-lactate + 2 ferricytochrome c ⇌ 2 a reduced c-type cytochrome + pyruvate  (intracellular)
   Genes: MetaCyc_GI1N_4346_MONOMER

320. MNXR62554_i, EC 1.7.2.4
   H2O + 2 ferricytochrome c + dinitrogen ⇌ 2 H(+) + 2 a reduced c-type cytochrome + dinitrogen oxide  (intracellular)

321. MNXR62051_i, EC 1.7.2.1
   H2O + nitric oxide + ferricytochrome c ⇌ 2 H(+) + nitrite + a reduced c-type cytochrome  (intracellular)

322. MNXR62050_i, EC 1.7.2.5
   H2O + 2 ferricytochrome c + dinitrogen oxide ⇌ 2 H(+) + 2 a reduced c-type cytochrome + 2 nitric oxide  (intracellular)
   Genes: MetaCyc_GI1N_3362_MONOMER

323. MNXR63083_i, EC 1.7.2.-
   3 H(+) + a reduced c-type cytochrome + nitric oxide ⇌ ferricytochrome c + hydroxylamine  (intracellular)

324. MNXR61471_i, EC 1.7.2.2
   7 H(+) + nitrite + 6 a reduced c-type cytochrome ⇌ NH4(+) + 2 H2O + 6 ferricytochrome c  (intracellular)